Path2Models BMID000000140901: Retinol metabolism
Organism: Nitrosococcus oceani (strain ATCC 19707 / NCIMB 11848)
3 reactions and 2 genes.
The model assigns no subsystems; reactions are grouped by the KEGG pathway of their KEGG reaction, so a group may be only a fragment of its pathway. Arrows are two-way because the pipeline did not curate directions.

1. retinol:NAD+ oxidoreductase, EC 1.1.1.1, 1.1.1.105
   H(+) + NADH(2-) + retinal ⇌ all-trans-retinol + NAD(+)  (intracellular)
   Genes: Noc_1394
   KEGG R02124

2. retinol: NADP+ oxidoreductase, EC 1.1.1.-, 1.1.1.105, 1.1.1.300
   H(+) + retinal + NADPH ⇌ all-trans-retinol + NADP(+)  (intracellular)
   Genes: Noc_1394
   KEGG R08379

3. retinyl-palmitate palmitohydrolase, EC 3.1.1.-, 3.1.1.1, 3.1.1.13, 3.1.1.21, 3.1.1.3, 3.1.1.64
   H2O + all-trans-retinyl palmitate ⇌ H(+) + palmitate + all-trans-retinol  (intracellular)
   Genes: MetaCyc_GCI3_1413_MONOMER
   KEGG R02368

Genes: Noc_1394, MetaCyc_GCI3_1413_MONOMER